Methylglyoxal Degradation IV (SMP0532461)

Organism: Cedecea davisae DSM 4568
Category: Metabolite Pathway / Metabolic
Propagated by homology from SMP0002090

Description
Methylglyoxal, also known as pyruvaldehyde, is a cytotoxic compound derived from pyruvic acid. In E. coli, there are at least eight pathways that are responsible for the detoxification of methylglyoxal. The first reaction in this pathway is the reduction of pyruvaldehyde to (S)-lactaldehyde, along with the cofactor NADH, catalyzed by 2,5-diketo-D-gluconic acid reductase subunits A and B. Following this, (S)-lactaldehyde is dehydrogenated into L-lactic acid by the lactaldehyde dehydrogenase enzyme, also using NAD as a cofactor. Finally, L-lactic acid is converted to pyruvic acid by L-lactate dehydrogenase in a reaction involving the reduction of an electron acceptor. Pyruvic acid is then used in glycolysis and pyruvate dehydrogenase pathways.